A KEGG organism pathway
Organism: Corynebacterium sp. NML98-0116 (Prokaryotes > Bacteria > Actinomycetota > Corynebacterium)
Genes are placed on KEGG's reference pathway by orthology. The organism may not use every step.
Only part of this genome's gene assignments is listed here.

Reaction sequence 1:
1. Tetrahydrofolate <=> 5,10-Methylenetetrahydrofolate. 5,10-Methylenetetrahydrofolate + Glycine + H2O <=> Tetrahydrofolate + L-Serine (R00945, EC 2.1.2.1). Catalysed by glycine hydroxymethyltransferase: BJP05_06810.
2. 5,10-Methylenetetrahydrofolate <=> 5,10-Methenyltetrahydrofolate. 5,10-Methylenetetrahydrofolate + NADP+ <=> 5,10-Methenyltetrahydrofolate + NADPH (R01220, EC 1.5.1.5). Catalysed by methylenetetrahydrofolate dehydrogenase (NADP+) / methenyltetrahydrofolate cyclohydrolase: BJP05_08410.
3. 5,10-Methenyltetrahydrofolate <=> 10-Formyltetrahydrofolate. 5,10-Methenyltetrahydrofolate + H2O <=> 10-Formyltetrahydrofolate + H+ (R01655, EC 3.5.4.9). Catalysed by methylenetetrahydrofolate dehydrogenase (NADP+) / methenyltetrahydrofolate cyclohydrolase: BJP05_08410.
4. 10-Formyltetrahydrofolate <=> Tetrahydrofolate. Tetrahydrofolate + Formate + ATP <=> ADP + Orthophosphate + 10-Formyltetrahydrofolate (R00943, EC 6.3.4.3). Catalysed by formate--tetrahydrofolate ligase: BJP05_05080.

Further reactions:
- L-Methionine => S-Adenosyl-L-methionine. Orthophosphate + Diphosphate + S-Adenosyl-L-methionine <=> ATP + L-Methionine + H2O (R00177, EC 2.5.1.6). Catalysed by S-adenosylmethionine synthetase: BJP05_04760.
- Tetrahydrofolate <=> 5,10-Methylenetetrahydrofolate. [Protein]-S8-aminomethyldihydrolipoyllysine + Tetrahydrofolate <=> Dihydrolipoylprotein + 5,10-Methylenetetrahydrofolate + Ammonia (R04125, EC 2.1.2.10). Catalysed by glycine cleavage system T protein (aminomethyltransferase): BJP05_03365.
- 5,10-Methylenetetrahydrofolate <=> Dihydrofolate. dUMP + 5,10-Methylenetetrahydrofolate <=> Dihydrofolate + dTMP (R02101, EC 2.1.1.45). Catalysed by thymidylate synthase: BJP05_07305.
- Dihydrofolate <=> Tetrahydrofolate. Tetrahydrofolate + NAD+ <=> Dihydrofolate + NADH + H+ (R00936, EC 1.5.1.3). Catalysed by dihydrofolate reductase: BJP05_07310.
- Dihydrofolate <=> Tetrahydrofolate. Tetrahydrofolate + NADP+ <=> Dihydrofolate + NADPH + H+ (R00939, EC 1.5.1.3). Catalysed by dihydrofolate reductase: BJP05_07310.
- 5,10-Methylenetetrahydrofolate <=> Tetrahydrofolate. 5,10-Methylenetetrahydrofolate + dUMP + NADPH + H+ <=> Tetrahydrofolate + dTMP + NADP+ (R06613, EC 2.1.1.148). Catalysed by thymidylate synthase (FAD): BJP05_04165.
- 5,10-Methylenetetrahydrofolate => 5-Methyltetrahydrofolate. 5-Methyltetrahydrofolate + NAD+ <=> 5,10-Methylenetetrahydrofolate + NADH + H+ (R07168, EC 1.5.1.54). Catalysed by methylenetetrahydrofolate reductase (NADH): BJP05_10620.
- 5,10-Methenyltetrahydrofolate => Folinic acid. Folinic acid <=> 5,10-Methenyltetrahydrofolate + H2O (R02300, EC 2.1.2.10). Catalysed by glycine cleavage system T protein (aminomethyltransferase): BJP05_03365.
- Folinic acid => 5,10-Methenyltetrahydrofolate. ATP + Folinic acid + H+ <=> ADP + Orthophosphate + 5,10-Methenyltetrahydrofolate (R02301, EC 6.3.3.2). Catalysed by 5-formyltetrahydrofolate cyclo-ligase: BJP05_07170.
- 5,10-Methenyltetrahydrofolate => Tetrahydrofolate. 5'-Phosphoribosylglycinamide + 5,10-Methenyltetrahydrofolate + H2O <=> 5'-Phosphoribosyl-N-formylglycinamide + Tetrahydrofolate (R04326, EC 2.1.2.2). Catalysed by phosphoribosylglycinamide formyltransferase 1: BJP05_07240.
- 10-Formyltetrahydrofolate <=> Tetrahydrofolate. 10-Formyltetrahydrofolate + 5'-Phosphoribosylglycinamide <=> Tetrahydrofolate + 5'-Phosphoribosyl-N-formylglycinamide (R04325, EC 2.1.2.2). Catalysed by phosphoribosylglycinamide formyltransferase 1: BJP05_07240.
- 10-Formyltetrahydrofolate <=> Tetrahydrofolate. 10-Formyltetrahydrofolate + 1-(5'-Phosphoribosyl)-5-amino-4-imidazolecarboxamide <=> Tetrahydrofolate + 1-(5'-Phosphoribosyl)-5-formamido-4-imidazolecarboxamide (R04560, EC 2.1.2.3). Catalysed by phosphoribosylaminoimidazolecarboxamide formyltransferase / IMP cyclohydrolase: BJP05_07235.
- Folate => Tetrahydrofolate. Tetrahydrofolate + 2 NAD+ <=> Folate + 2 NADH + 2 H+ (R00937, EC 1.5.1.3). Catalysed by dihydrofolate reductase: BJP05_07310.
- Folate => Tetrahydrofolate. Tetrahydrofolate + 2 NADP+ <=> Folate + 2 NADPH + 2 H+ (R00940, EC 1.5.1.3). Catalysed by dihydrofolate reductase: BJP05_07310.
- Folate <=> Dihydrofolate. Dihydrofolate + NAD+ <=> Folate + NADH + H+ (R02235, EC 1.5.1.3). Catalysed by dihydrofolate reductase: BJP05_07310.
- Folate <=> Dihydrofolate. Dihydrofolate + NADP+ <=> Folate + NADPH + H+ (R02236, EC 1.5.1.3). Catalysed by dihydrofolate reductase: BJP05_07310.

Other genes on the map:
- BJP05_03370: glycine dehydrogenase (aminomethyl-transferring) [K00281; EC 1.4.4.2]
- BJP05_09665: dihydrolipoyl dehydrogenase [K00382; EC 1.8.1.4]
- BJP05_03360: glycine cleavage system protein H [K02437]

The pathway described above: One carbon pool by folate - Corynebacterium sp. NML98-0116
KEGG pathway corn00670
Class: Metabolism > Metabolism of cofactors and vitamins

Modules complete in this genome:
- Tetrahydrofolate biosynthesis, GTP => THF (M00126)
- C1-unit interconversion, prokaryotes (M00140)
- Glycine cleavage system (M00621)
